Alanine and Aspartate Metabolism in an organism or community that the file does not name
Subsystem of 123 (SBRG/bigg_models), a genome-scale metabolic model of an organism or community that the file does not name. It holds 10 reactions and 13 genes.

- L-Alanine <=> D-Alanine in the cytosol. Alanine racemase (EC 5.1.1.1), encoded by EC55989_1285 or EC55989_4546.
- H2O + FAD + D-Alanine => Pyruvate + Ammonium + FADH2 in the cytosol. D-Amino acid dehydrogenase (EC 1.4.99.1), encoded by EC55989_1284.
- 2-Oxoglutarate + L-Alanine <=> Pyruvate + L-Glutamate in the cytosol. L-alanine transaminase (EC 2.6.1.2), encoded by EC55989_2534 or EC55989_2675.
- 2-Oxoglutarate + L-Aspartate <=> Oxaloacetate + L-Glutamate in the cytosol. Aspartate transaminase (EC 2.6.1.1), encoded by EC55989_0977.
- H2O + L-Asparagine => Ammonium + L-Aspartate in the periplasm. L-asparaginase (EC 3.5.1.1, 3.5.1.38, 3.5.5.4), encoded by EC55989_3250.
- L-Alanine + 3-Methyl-2-oxobutanoate => Pyruvate + L-Valine in the cytosol. VPAMT, encoded by EC55989_4029.
- H2O + L-Asparagine => Ammonium + L-Aspartate in the cytosol. L-asparaginase (EC 3.5.1.1, 3.5.1.38, 3.5.5.4), encoded by EC55989_1936 or EC55989_0873.
- ATP + L-Aspartate + H2O + L-Glutamine => L-Asparagine + L-Glutamate + Diphosphate + AMP + H+ in the cytosol. Asparagine synthase (glutamine-hydrolysing) (EC 6.3.5.4), encoded by EC55989_0660.
- ATP + L-Aspartate + Ammonium => L-Asparagine + Diphosphate + AMP + H+ in the cytosol. Asparagine synthetase (EC 6.3.1.1, 6.3.5.4), encoded by EC55989_4219.
- L-Aspartate => Fumarate + Ammonium in the cytosol. L-aspartase (EC 4.3.1.1), encoded by EC55989_4694.

Genes: EC55989_1285, EC55989_4546, EC55989_2534, EC55989_2675, EC55989_1936, EC55989_0873, EC55989_3250, EC55989_0660, EC55989_4219, EC55989_4694, EC55989_0977, EC55989_1284, EC55989_4029